Pathway: Arachidonic acid metabolism - Alteromonas mediterranea DE1
KEGG pathway amaa00590
Organism: Alteromonas mediterranea DE1 (Prokaryotes > Bacteria > other Gammaproteobacteria > Alteromonas)
The steps and any description are KEGG's general ones. This genome's genes are matched to them by orthology.
Class: Metabolism > Lipid metabolism

Reactions
* Phosphatidylcholine <=> Arachidonate. Phosphatidylcholine + H2O <=> 1-Acyl-sn-glycero-3-phosphocholine + Arachidonate (R01317, EC 3.1.1.4). Catalysed by TAG lipase / steryl ester hydrolase / phospholipase A2 / LPA acyltransferase: amad1_12895.
* Leukotriene A4 => Leukotriene B4. Leukotriene A4 + H2O <=> Leukotriene B4 (R03057, EC 3.3.2.6). Catalysed by leukotriene-A4 hydrolase: amad1_04180.

Other genes on the map
* amad1_13690: Outer membrane phospholipase
